De Novo Triacylglycerol Biosynthesis TG(8:0/17:0/17:0) (SMP0101208, PW102248)

Organism: Mus musculus
Category: Metabolic

Summary:
A triglyceride (TG, triacylglycerol, TAG, or triacylglyceride) is an ester derived from glycerol and three fatty acids. Triglycerides are the main constituents of body fat in humans and other animals, as well as vegetable fat. They are also present in the blood to enable the bidirectional transference of adipose fat and blood glucose from the liver, and are a major component of human skin oils (Wikipedia). De novo biosynthesis of triglycerides is also known as the phosphatidic acid pathway, and it is mainly associated with the liver and adipose tissue. All membrane-localized enzymes are coloured dark green in the image. First, dihydroxyacetone phosphate (or glycerone phosphate) from glycolysis is used by the cytosolic enzyme glycerol-3-phosphate dehydrogenase [NAD(+)] to synthesize sn-glycerol 3-phosphate. Second, the mitochondrial outer membrane enzyme glycerol-3-phosphate acyltransferase esterifies an acyl-group to the sn-1 position of sn-glycerol 3-phosphate to form 1-acyl-sn-glycerol 3-phosphate (lysophosphatidic acid or LPA). The next three steps are localized to the endoplasmic reticulum membrane. The enzyme 1-acyl-sn-glycerol-3-phosphate acyltransferase converts LPA into phosphatidic acid (1,2-diacyl-sn-glycerol 3-phosphate) by esterifying an acyl-group to the sn-2 position of the glycerol backbone. Next, magnesium-dependent phosphatidate phosphatase catalyzes the conversion of phosphatidic acid into diacylglycerol. Last, the enzyme diacylglycerol O-acyltransferase synthesizes triacylglycerol from diacylglycerol and a fatty acyl-CoA.

Reactions:
1. NADH + Dihydroxyacetone phosphate + Hydrogen Ion => NAD + Glycerol 3-phosphate; enzyme: Glycerol-3-phosphate dehydrogenase [NAD(+)], cytoplasmic (Gpd1)
2. Octanoyl-CoA + Glycerol 3-phosphate => Coenzyme A + LPA(8:0/0:0); enzyme: Glycerol-3-phosphate acyltransferase 1, mitochondrial (Gpam)
3. Transport: LPA(8:0/0:0) [Mitochondrial Outer Membrane] => LPA(8:0/0:0) [Endoplasmic Reticulum Membrane]
4. LPA(8:0/0:0) + Heptadecanoyl-CoA => Coenzyme A + PA(8:0/17:0); enzyme: 1-acyl-sn-glycerol-3-phosphate acyltransferase beta (Agpat2)
5. Water + PA(8:0/17:0) => Phosphate + DG(8:0/17:0/0:0); enzyme: Phosphatidate phosphatase LPIN1 (Lpin1)
6. Heptadecanoyl-CoA + DG(8:0/17:0/0:0) => Coenzyme A + TG(8:0/17:0/17:0); enzyme: Diacylglycerol O-acyltransferase 1 (Dgat1)

Linked pathways:
Glycolysis via Dihydroxyacetone phosphate

Proteins:
Diacylglycerol O-acyltransferase 1 (Dgat1, Q9Z2A7); Glycerol-3-phosphate acyltransferase 1, mitochondrial (Gpam, Q61586); Phosphatidate phosphatase LPIN1 (Lpin1, Q91ZP3); 1-acyl-sn-glycerol-3-phosphate acyltransferase beta (Agpat2, Q8K3K7); Glycerol-3-phosphate dehydrogenase [NAD(+)], cytoplasmic (Gpd1, P13707)

Metabolites:
Coenzyme A; DG(8:0/17:0/0:0); Dihydroxyacetone phosphate; Glycerol 3-phosphate; Heptadecanoyl-CoA; Hydrogen Ion; LPA(8:0/0:0); NAD; NADH; Octanoyl-CoA; PA(8:0/17:0); Phosphate; TG(8:0/17:0/17:0); Water